superpathway of chorismate metabolism in Lactobacillus sp. UMNPBX10
Subsystem of Lactobacillus sp. UMNPBX10 (Tjmoutinho/Lactobacillus), a genome-scale metabolic model of Lactobacillus sp. UMNPBX10. It holds 3 reactions and 1 gene.
The model file names no subsystems; reactions are grouped by the subsystem or pathway that their identifiers have in BiGG, VMH, KEGG or MetaCyc, so a group may be only a fragment of its pathway.

- H2O + GTP => Formate + H+ + 7,8-Dihydroneopterin 3'-triphosphate in the cytosol. GTP 7,8-8,9-dihydrolase (EC 3.5.4.16), encoded by 2042037_._3_._peg_._1180.
- 1-4-Dihydroxy-2-naphthoate + Farnesylfarnesylgeraniol => CO2 + PPi + 2-Demethylmenaquinol 8 in the cytosol. 1,4-dihydroxy-2-naphthoate octaprenyltransferase (EC 2.5.1.74), no gene assigned.
- S-Adenosyl-L-methionine + 2-Demethylmenaquinol 8 => S-Adenosyl-homocysteine + H+ + Menaquinol 8 in the cytosol. S-adenosylmethione:2-demthylmenaquinole methyltransferase (menaquinone 8) (EC 2.1.1.163), no gene assigned.